Ubiquinone Biosynthesis in Plasmodium falciparum 3D7
Subsystem of pfal_T (Chenmengpin/computational-biology), a genome-scale metabolic model of Plasmodium falciparum 3D7. It holds 10 reactions and 7 genes.

reaction | equation | compartment | EC | gene rule | PMID
HBZOPTm: Hydroxybenzoate octaprenyltransferase, mitochondrial | 4-Hydroxybenzoate + all-trans-Octaprenyldiphosphate => 3-Octaprenyl-4-hydroxybenzoate + Diphosphate | mitochondria | - | COQ2 [PF3D7_0607500] | -
OPHBDCm: Octaprenyl-hydroxybenzoate decarboxylase (mitochondrial) | 3-Octaprenyl-4-hydroxybenzoate + H+ => 2-Octaprenylphenol + CO2 | mitochondria | - | - | -
OPHHXxm: 2-Octaprenylphenol hydroxylase (NADH, mitochondrial) | 2-Octaprenylphenol + H+ + Nicotinamideadeninedinucleotide-reduced + O2 => 2-Octaprenyl-6-hydroxyphenol + H2O + Nicotinamideadeninedinucleotide | mitochondria | - | - | -
OHPHMm: 2-octaprenyl-6-hydroxyphenol methylase (mitochondrial) | 2-Octaprenyl-6-hydroxyphenol + S-Adenosyl-L-methionine => 2-Octaprenyl-6-methoxyphenol + S-Adenosyl-L-homocysteine + H+ | mitochondria | - | COQ3 [PF3D7_0724300] or PF3D7_0916600 | -
OMPHHXxm: 2-octaprenyl-6-methoxyphenol hydroxylase (NADH, mitochondrial) | 2-Octaprenyl-6-methoxyphenol + H+ + Nicotinamideadeninedinucleotide-reduced + O2 => 2-Octaprenyl-6-methoxy-1,4-benzoquinol + H2O + Nicotinamideadeninedinucleotide | mitochondria | - | PF3D7_0815300 | -
OMBZLMm: 2-Octaprenyl-6-methoxy-benzoquinol methylase, mitochondrial | 2-Octaprenyl-6-methoxy-1,4-benzoquinol + S-Adenosyl-L-methionine => 2-Octaprenyl-3-methyl-6-methoxy-1,4-benzoquinol + S-Adenosyl-L-homocysteine + H+ | mitochondria | - | COQ5 [PF3D7_0204900] or PF3D7_0407100 or PF3D7_1455200 | -
OMMBLHXxm: 2-Octaprenyl-3-methyl-6-methoxy-1,4-benzoquinol hydroxylase (NADH,mitochondrial) | 2-Octaprenyl-3-methyl-6-methoxy-1,4-benzoquinol + H+ + Nicotinamideadeninedinucleotide-reduced + O2 => 2-Octaprenyl-3-methyl-5-hydroxy-6-methoxy-1,4-benzoquinol + H2O + Nicotinamideadeninedinucleotide | mitochondria | - | - | -
DMQMTm: 3-Dimethylubiquinonol 3-methyltransferase (mitochondrial) | 2-Octaprenyl-3-methyl-5-hydroxy-6-methoxy-1,4-benzoquinol + S-Adenosyl-L-methionine => S-Adenosyl-L-homocysteine + H+ + Ubiquinol-8 | mitochondria | - | COQ3 [PF3D7_0724300] or PF3D7_0916600 | -
OMMBLHXym: 2-Octaprenyl-3-methyl-6-methoxy-1,4-benzoquinol hydroxylase (NADPH,mitochondrial) | 2-Octaprenyl-3-methyl-6-methoxy-1,4-benzoquinol + H+ + Nicotinamideadeninedinucleotidephosphate-reduced + O2 => 2-Octaprenyl-3-methyl-5-hydroxy-6-methoxy-1,4-benzoquinol + H2O + Nicotinamideadeninedinucleotidephosphate | mitochondria | - | - | -
OPHHXym: 2-Octaprenylphenol hydroxylase (NADPH,mitochondrial) | 2-Octaprenylphenol + H+ + Nicotinamideadeninedinucleotidephosphate-reduced + O2 => 2-Octaprenyl-6-hydroxyphenol + H2O + Nicotinamideadeninedinucleotidephosphate | mitochondria | - | - | -